Glycine, serine, alanine, and threonine metabolism in Brevundimonas diminuta 470-4
Subsystem of AGORA 1.03 Brevundimonas diminuta 470-4, a genome-scale metabolic model of Brevundimonas diminuta 470-4. It holds 23 reactions and 25 genes.

reaction | equation | compartment | EC | gene rule | PMID
ASPKi: aspartate kinase, irreversible | L-aspartate(1-) + ATP => 4-Phospho-L-aspartate + ADP | cytosol | - | 1035191.3.peg.2715 or 1035191.3.peg.333 | -
ASAD: aspartate-semialdehyde dehydrogenase | L-Aspartate 4-semialdehyde + NADP+ + phosphate <=> 4-Phospho-L-aspartate + H+ + NADPH | cytosol | 1.2.1.11 | 1035191.3.peg.1958 | -
CHOLD: choline dehydrogenase | Choline + NAD+ => betaine aldehyde + H+ + NADH | cytosol | 1.1.1, 1.1.1.1 | g.29103.CDS.726 | -
GLYD: glycerate dehydrogenase | H+ + 3-hydroxypyruvate + NADH <=> D-glycerate + NAD+ | cytosol | - | g.29103.CDS.2010 or g.29103.CDS.2010 or g.29103.CDS.2010 | -
GLYDy: Glycerate dehydrogenase (NADP) | H+ + 3-hydroxypyruvate + NADPH <=> D-glycerate + NADP+ | cytosol | - | g.29103.CDS.2010 or g.29103.CDS.2010 | -
HSDx: homoserine dehydrogenase (NADH) | L-homoserine + NAD+ <=> L-Aspartate 4-semialdehyde + H+ + NADH | cytosol | - | 1035191.3.peg.2715 | -
HSDy: homoserine dehydrogenase (NADPH) | L-homoserine + NADP+ <=> L-Aspartate 4-semialdehyde + H+ + NADPH | cytosol | 1.1.1.3 | 1035191.3.peg.2715 | -
HSK: homoserine kinase | ATP + L-homoserine => ADP + H+ + O-phosphonato-L-homoserine(2-) | cytosol | 2.7.1.39 | 1035191.3.peg.2714 | -
THRS: Threonine Synthase | H2O + O-phosphonato-L-homoserine(2-) => phosphate + L-threonine | cytosol | 4.2.3.1 | 1035191.3.peg.2712 | -
THRAr: Threonine Aldolase | L-threonine <=> acetaldehyde + Glycine | cytosol | - | 1035191.3.peg.1162 | -
ALAS: 5-aminolevulinate synthase | Glycine + H+ + Succinyl-CoA => 5-Amino-4-oxopentanoate + CO2 + CoA | cytosol | - | g.29103.CDS.3074 | -
GCCa: glycine-cleavage complex | Glycine + H+ + Lipoylprotein => S-Aminomethyldihydrolipoylprotein + CO2 | cytosol | 1.4.4.2 | g.29103.CDS.2503 or g.29103.CDS.2095 | -
GCCb: glycine cleavage complex | S-Aminomethyldihydrolipoylprotein + 5,6,7,8-Tetrahydrofolate => Dihydrolipolprotein + 5,10-Methylenetetrahydrofolate + Ammonium | cytosol | 2.1.2.10 | (g.29103.CDS.2782 and g.29103.CDS.2286) or g.29103.CDS.1632 | -
GCCc: glycine-cleavage complex | Dihydrolipolprotein + NAD+ => H+ + Lipoylprotein + NADH | cytosol | 1.8.1.4 | (g.29103.CDS.2286 and unknown gene) or (g.29103.CDS.2503 and g.29103.CDS.2286 and g.29103.CDS.2095) | -
GHMT2r: Glycine Hydroxymethyltransferase, Reversible | L-serine + 5,6,7,8-Tetrahydrofolate <=> Glycine + H2O + 5,10-Methylenetetrahydrofolate | cytosol | 2.1.2.1 | 1035191.3.peg.3034 or 1035191.3.peg.818 | -
GLYAT: glycine C-acetyltransferase | Acetyl-CoA + Glycine <=> L-2-amino-3-oxobutanoic acid + CoA | cytosol | 2.3.1.29, 2.3.1.37 | 1035191.3.peg.602 | -
THRD: L-threonine dehydrogenase | NAD+ + L-threonine => L-2-amino-3-oxobutanoic acid + H+ + NADH | cytosol | 1.1.1.103 | 1035191.3.peg.601 | -
THRD_L: L-Threonine Deaminase | L-threonine => 2-Oxobutanoate + Ammonium | cytosol | 4.3.1.19 | 1035191.3.peg.1088 or 1035191.3.peg.1897 or 1035191.3.peg.2020 | -
OBDHc: 2-Oxobutanoate Dehydrogenase, Cytosolic | 2-Oxobutanoate + CoA + NAD+ => CO2 + NADH + Propanoyl-CoA | cytosol | - | - | -
PGCDr: 3-Phospho-D-glycerateNAD+ 2-oxidoreductase | 3-Phospho-D-glycerate + NAD+ <=> 3-phosphonatooxypyruvate(3-) + H+ + NADH | cytosol | - | 1035191.3.peg.2620 or 1035191.3.peg.802 | -
PSERT: Phosphoserine Transaminase | 3-phosphonatooxypyruvate(3-) + L-glutamate(1-) => 2-Oxoglutarate + O-Phospho-L-serine | cytosol | 2.6.1.52 | 1035191.3.peg.2767 | -
PSP_L: Phosphoserine Phosphatase (L-Serine) | H2O + O-Phospho-L-serine => phosphate + L-serine | cytosol | 3.1.3.3 | - | -
CYSTS2: L-Serine hydro-lyase (adding homocysteine) | Hydrogen sulfide + L-serine => L-cysteine + H2O | cytosol | - | g.29103.CDS.1336 | -